# De Novo Triacylglycerol Biosynthesis TG(19:0/i-22:0/20:0) (SMP0140478)

Organism: Mus musculus
Category: Metabolite Pathway / Metabolic

## Description
A triglyceride (TG, triacylglycerol, TAG, or triacylglyceride) is an ester derived from glycerol and three fatty acids. Triglycerides are the main constituents of body fat in humans and other animals, as well as vegetable fat. They are also present in the blood to enable the bidirectional transference of adipose fat and blood glucose from the liver, and are a major component of human skin oils. (Wikipedia) De novo biosynthesis of triglycerides is also known as the phosphatidic acid pathway, and it is mainly associated with the liver and adipose tissue. All membrane-localized enzymes are coloured dark green in the image. First, dihydroxyacetone phosphate (or glycerone phosphate) from glycolysis is used by the cytosolic enzyme glycerol-3-phosphate dehydrogenase [NAD(+)] to synthesize sn-glycerol 3-phosphate. Second, the mitochondrial outer membrane enzyme glycerol-3-phosphate acyltransferase esterifies an acyl-group to the sn-1 position of sn-glycerol 3-phosphate to form 1-acyl-sn-glycerol 3-phosphate (lysophosphatidic acid or LPA). The next three steps are localized to the endoplasmic reticulum membrane. The enzyme 1-acyl-sn-glycerol-3-phosphate acyltransferase converts LPA into phosphatidic acid (1,2-diacyl-sn-glycerol 3-phosphate) by esterifying an acyl-group to the sn-2 position of the glycerol backbone. Next, magnesium-dependent phosphatidate phosphatase catalyzes the conversion of phosphatidic acid into diacylglycerol. Last, the enzyme diacylglycerol O-acyltransferase synthesizes triacylglycerol from diacylglycerol and a fatty acyl-CoA.

## Reactions among these elements
1. Dihydroxyacetone phosphate + NADH => Glycerol 3-phosphate + NAD; catalyst: Glycerol-3-phosphate dehydrogenase [NAD(+)], cytoplasmic (Gpd1)
2. Nonadecanoyl-CoA + Glycerol 3-phosphate => Coenzyme A + LysoPA(19:0/0:0); catalyst: Glycerol-3-phosphate acyltransferase (Gpam), glycerol-3-phosphate acyltransferase
3. LysoPA(19:0/0:0) + Isodocosanoyl-CoA => Coenzyme A + PA(19:0/i-22:0); catalyst: 1-Acyl-sn-glycerol-3-phosphate acyltransferase (Agpat2)
4. PA(19:0/i-22:0) + Water => DG(19:0/i-22:0/0:0) + Phosphate; catalyst: Phosphatidate phosphatase (Lpin1)
5. DG(19:0/i-22:0/0:0) + Eicosanoyl-CoA => TG(19:0/i-22:0/20:0) + Coenzyme A; catalyst: Diacylglycerol O-acyltransferase

## Proteins
Glycerol-3-phosphate dehydrogenase [NAD(+)], cytoplasmic (Gpd1, P13707); Glycerol-3-phosphate dehydrogenase [NAD(+)], cytoplasmic (Gpd1, Q5DTS5); Glycerol-3-phosphate acyltransferase; 1-acyl-sn-glycerol-3-phosphate acyltransferase

## Genes in the diagram
Gpam, Agpat1, Lpin1, Dgat1

## Metabolites
Coenzyme A; DG(19:0/i-22:0/0:0); Dihydroxyacetone phosphate; Eicosanoyl-CoA; Glycerol 3-phosphate; Hydrogen Ion; Isodocosanoyl-CoA; LysoPA(19:0/0:0); NAD; NADH; Nonadecanoyl-CoA; PA(19:0/i-22:0); Phosphate; TG(19:0/i-22:0/20:0); Water

## References
PMID 3027100, PMID 3755721, PMID 3015943, PMID 1721057, PMID 16682971, PMID 16141072, PMID 9299423, PMID 14656967, PMID 15367102, PMID 11792863, PMID 11138012, PMID 9789033